One subsystem of 699186.6 (emmamglass/Bacterial_Pathogens_GENRE_Database), a genome-scale metabolic model of Enterococcus faecalis R712: 3 reactions and 5 genes.
The model file names no subsystems; reactions are grouped by the subsystem or pathway that their identifiers have in BiGG, VMH, KEGG or MetaCyc, so a group may be only a fragment of its pathway.
The model names genes by KEGG entries, such as clg:Calag_1231. These are probably homologs, not this organism's own genes.

1. thiosulfate:6-decylubiquinone oxidoreductase, EC 1.8.5.2
   Decylubiquinone + 2 H2S2O3 ⇌ Decylubiquinol + Tetrathionate  (cytosol)
   Genes: clg:Calag_1231

2. 3'-Phospho-5'-Adenylyl Sulfate 3'-Phosphohydrolase, EC 3.1.3.7
   3-phosphoadenylylsulfate + H2O → APS + Phosphate  (cytosol)
   Genes: lps:LPST_C1108 or efa:EF1373 or csr:Cspa_c13420

3. alkanesulfonate, reduced-FMN:oxygen oxidoreductase, EC 1.14.14.5
   Alkanesulfonate + O2 + FMNH2 ⇌ H2O + FMN + Sulfite + RCHO  (cytosol)
   Genes: pam:PANA_1376

Genes: clg:Calag_1231, lps:LPST_C1108, efa:EF1373, csr:Cspa_c13420, pam:PANA_1376

Subsystem: Sulfur metabolism